C_comes_ATCC27758 (cumbof/muODE): sucrose biosynthesis III
Organism: an organism or community that the file does not name
4 reactions and 1 gene.

reaction | equation | compartment | EC | gene rule | PMID
D-glucose-6-phosphate aldose-ketose-isomerase | D-glucose-6-phosphate <-> D-fructose-6-phosphate | cytosol | 5.3.1.9 | NZ_DS499525_1_10 | -
beta-D-Glucose 6-phosphate ketol-isomerase | beta-D-Glucose 6-phosphate <-> D-fructose-6-phosphate | cytosol | 5.3.1.9 | NZ_DS499525_1_10 | -
alpha-D-Glucose 6-phosphate ketol-isomerase | D-glucose-6-phosphate <-> beta-D-Glucose 6-phosphate | cytosol | 5.3.1.9 | NZ_DS499525_1_10 | -
alpha-D-Glucose 6-phosphate ketol-isomerase | 6-O-phosphonato-alpha-D-glucopyranose <-> 6-O-phosphonato-beta-D-fructofuranose | cytosol | 5.3.1.9 | NZ_DS499525_1_10 | -